Tyrosine metabolism in Pseudomonas aeruginosa
Subsystem of Pseudomonas_aeruginosa_W16407_SEED_model (liaochen1988/Source_code_for_Pseudomonas_Metabolomics_Paper), a genome-scale metabolic model of Pseudomonas aeruginosa. It holds 14 reactions and 19 genes.
The model file names no subsystems; reactions are grouped by the subsystem or pathway that their identifiers have in BiGG, VMH, KEGG or MetaCyc, so a group may be only a fragment of its pathway.

1. rxn01203, EC 4.1.2.-
   2,4-Dihydroxyhept-2-enedioate → Pyruvate + 4-Oxobutanoate  (cytosol_0)
   Genes: fig|287.6633.peg.928

2. Homogentisate:oxygen 1,2-oxidoreductase (decyclizing), EC 1.13.11.5
   O2 + Homogentisate ⇌ H+ + 4-Maleylacetoacetate  (cytosol_0)
   Genes: fig|287.6633.peg.3547

3. 3-Hydroxyphenylacetate,NADH:oxygen oxidoreductase (3-hydroxylating), EC 1.14.13.3, 1.14.14.9
   NADH + O2 + H+ + 3-Hydroxyphenylacetate → H2O + NAD + Homoprotocatechuate  (cytosol_0)
   Genes: fig|287.6633.peg.3166 or fig|287.6633.peg.3165 or fig|287.6633.peg.971

4. 3,4-Dihydroxyphenylacetate:oxygen 2,3-oxidoreductase (decyclizing), EC 1.13.11.15
   O2 + Homoprotocatechuate → H+ + 5-Carboxymethyl-2-hydroxymuconic semialdehyde  (cytosol_0)
   Genes: fig|287.6633.peg.932 or fig|287.6633.peg.932

5. 5-carboxymethyl-2-hydroxymuconic-semialdehyde:NAD+ oxidoreductase, EC 1.1.1.312, 1.2.1.45, 1.2.1.60
   H2O + NAD + 5-Carboxymethyl-2-hydroxymuconic semialdehyde → NADH + 2 H+ + 5-Carboxymethyl-2-hydroxymuconate  (cytosol_0)
   Genes: fig|287.6633.peg.933

6. 5 Carboxymethyl 2 hydroxymuconate delta2 delta4 2 oxo delta3 isomerase, EC 5.3.3.10
   5-Carboxymethyl-2-hydroxymuconate ⇌ 5-Carboxy-2-oxohept-3-enedioate  (cytosol_0)
   Genes: fig|287.6633.peg.931

7. 5-Oxopent-3-ene-1,2,5-tricarboxylate carboxy-lyase, EC 4.1.1.68
   H+ + 5-Carboxy-2-oxohept-3-enedioate → CO2 + 2-Hydroxyhepta-2,4-dienedioate  (cytosol_0)
   Genes: fig|287.6633.peg.935

8. rxn02885, EC 5.3.2.M1, 5.3.3.-
   2-Hydroxyhepta-2,4-dienedioate → 2-Oxohept-3-enedioate  (cytosol_0)
   Genes: fig|287.6633.peg.934

9. L tyrosine carboxy lyase tyramine forming, EC 4.1.1.25, 4.1.1.28
   H+ + L-Tyrosine → CO2 + Tyramine  (cytosol_0)
   Genes: fig|287.6633.peg.1399

10. rxn02883, EC 4.2.1.-
   2,4-Dihydroxyhept-2-enedioate → H2O + 2-Oxohept-3-enedioate  (cytosol_0)
   Genes: fig|287.6633.peg.929

11. 4-hydroxyphenylacetate,NADH:oxygen oxidoreductase (3-hydroxylating), EC 1.14.13.3, 1.14.14.9
   NADH + O2 + H+ + 4-Hydroxyphenylacetate → H2O + NAD + Homoprotocatechuate  (cytosol_0)
   Genes: fig|287.6633.peg.971 or fig|287.6633.peg.3165 or fig|287.6633.peg.3166

12. 3 4 Dihydroxy L phenylalanine carboxy lyase, EC 4.1.1.25, 4.1.1.28
   H+ + L-Dopa ⇌ CO2 + Dopamine  (cytosol_0)
   Genes: fig|287.6633.peg.1399

13. Gentisate:oxygen 1,2-oxidoreductase (decyclizing), EC 1.13.11.4
   O2 + Gentisate ⇌ H+ + Maleylpyruvate  (cytosol_0)
   Genes: fig|287.6633.peg.2931

14. 3,4-Dihydroxyphenylethyleneglycol:NAD+ oxidoreductase, EC 1.1.1.1
   NAD + 3,4-Dihydroxyphenylethyleneglycol ⇌ NADH + H+ + 3,4-Dihydroxymandelaldehyde  (cytosol_0)
   Genes: fig|287.6633.peg.3143 or fig|287.6633.peg.6032 or fig|287.6633.peg.3565 or fig|287.6633.peg.6364 or fig|287.6633.peg.4462 or fig|287.6633.peg.3426